Reactions with no subsystem in Ehrlichia ruminantium str. Gardel (part 2 of 2)
Subsystem of Ehrlichia_ruminantium_str._Gardel_SEED_model (yw595/SEED), a genome-scale metabolic model of Ehrlichia ruminantium str. Gardel. It holds 396 reactions and 105 genes.

- H2O + NAD + L-Leucine <=> NADH + NH3 + H+ + 4MOP in the cytosol. L-leucine:NAD+ oxidoreductase(deaminating) (EC 1.4.1.9), encoded by AUTOCOMPLETION.
- NAD + CoA + 4MOP <=> NADH + CO2 + Isovaleryl-CoA in the cytosol. 4-Methyl-2-oxopentanoate:NAD+ oxidoreductase (EC 1.2.1.25), encoded by AUTOCOMPLETION.
- H2O + 2 ATP + L-Glutamine + H2CO3 => 2 ADP + Phosphate + L-Glutamate + H+ + Carbamoylphosphate in the cytosol. Carbon-dioxide:L-glutamine amido-ligase (ADP-forming, (EC 6.3.5.5), encoded by peg.540 and peg.925.
- L-Glutamine + Glyceraldehyde3-phosphate + D-Ribulose5-phosphate => 3 H2O + Phosphate + Pyridoxal phosphate + L-Glutamate + 2 H+ in the cytosol. rxn05144, encoded by AUTOCOMPLETION.
- UDP-3-O-(beta-hydroxymyristoyl)-D-glucosamine + HMA => H+ + UDP-2,3-bis(3-hydroxytetradecanoyl)glucosamine + ACP in the cytosol. UDP-3-O-(3-hydroxymyristoyl)glucosamine acyltransferase (EC 2.3.1.-), encoded by INITIALGAPFILLING.
- H2O + UDP-2,3-bis(3-hydroxytetradecanoyl)glucosamine => UMP + Lipid X in the cytosol. UDP-2,3-bis(3-hydroxytetradecanoyl)glucosamine diphosphatase (EC 3.6.1.-), encoded by INITIALGAPFILLING.
- UDP-2,3-bis(3-hydroxytetradecanoyl)glucosamine + Lipid X <=> UDP + Lipid A disaccharide in the cytosol. UDP-2,3-bis(3-hydroxytetradecanoyl)-beta-D-glucosamine:2,3-bis-(3- (EC 2.4.1.182), encoded by INITIALGAPFILLING.
- ATP + Lipid A disaccharide <=> ADP + Lipid IV(A) in the cytosol. ATP:2,3,2',3'-tetrakis(3-hydroxytetradecanoyl)-D-glucosaminyl-beta- (EC 2.7.1.130), encoded by INITIALGAPFILLING.
- CMP-KDO + Lipid IV(A) <=> CMP + KDO-lipid IV(A) in the cytosol. 3-deoxy-D-manno-octulosonic acid transferase (EC 2.-.-.-), encoded by INITIALGAPFILLING.
- CMP-KDO + KDO-lipid IV(A) <=> CMP + kdo2-lipid iva in the cytosol. 3-deoxy-D-manno-octulosonic acid transferase (EC 2.-.-.-), encoded by INITIALGAPFILLING.
- kdo2-lipid iva + Dodecanoyl-ACP => Lauroyl-KDO2-lipid IV(A) + ACP in the cytosol. Endotoxin Synthesis (lauroyl transferase) (EC 2.3.1.-), encoded by INITIALGAPFILLING.
- Lauroyl-KDO2-lipid IV(A) + Myristoyl-ACP => kdo2-lipid a + ACP in the cytosol. Endotoxin Synthesis (myristoyl transferase) (EC 2.3.1.-), encoded by INITIALGAPFILLING.
- kdo2-lipid a + ADP-L-glycero-D-manno-heptose <=> ADP + heptosyl-kdo2-lipidA in the cytosol. heptosyltransferase I (LPS core synthesis) (EC 2.4.1.-), encoded by INITIALGAPFILLING.
- ADP-L-glycero-D-manno-heptose + heptosyl-kdo2-lipidA <=> ADP + heptosyl-heptosyl-kdo2-lipidA in the cytosol. heptosyltransferase II (LPS core synthesis) (EC 2.4.1.-), encoded by INITIALGAPFILLING.
- ATP + heptosyl-heptosyl-kdo2-lipidA <=> ADP + phospho-heptosyl-heptosyl-kdo2-lipidA in the cytosol. LPS heptose kinase I (LPS core synthesis) (EC 2.7.-.-), encoded by INITIALGAPFILLING.
- ADP-L-glycero-D-manno-heptose + phospho-heptosyl-heptosyl-kdo2-lipidA <=> ADP + heptosyl-phospho-heptosyl-heptosyl-kdo2-lipidA in the cytosol. heptosyltransferase III (LPS core synthesis) (EC 2.4.1.-), encoded by INITIALGAPFILLING.
- ATP + heptosyl-phospho-heptosyl-heptosyl-kdo2-lipidA <=> ADP + phospho-heptosyl-phospho-heptosyl-heptosyl-kdo2-lipidA in the cytosol. LPS heptose kinase II (LPS core synthesis), encoded by INITIALGAPFILLING.
- CMP-KDO + phospho-heptosyl-phospho-heptosyl-heptosyl-kdo2-lipidA <=> CMP + kdo-phospho-heptosyl-phospho-heptosyl-heptosyl-kdo2-lipidA in the cytosol. 3-deoxy-D-manno-octulosonic acid transferase III (LPS core biosynthesis), encoded by INITIALGAPFILLING.
- (S)-Hydroxyhexanoyl-CoA <=> H2O + (2E)-Hexenoyl-CoA in the cytosol. (S)-Hydroxyhexanoyl-CoA hydro-lyase (EC 4.2.1.17), encoded by peg.761.
- H2O + Heme + Farnesyldiphosphate <=> PPi + hemeO in the cytosol. Heme O synthase (EC 2.5.1.-), encoded by peg.865.
- NAD + (S)-3-Hydroxyhexadecanoyl-CoA <=> NADH + H+ + 3-Oxopalmitoyl-CoA in the cytosol. (S)-3-Hydroxyhexadecanoyl-CoA:NAD+ oxidoreductase (EC 1.1.1.35), encoded by peg.761.
- Glycerol-3-phosphate + Hexadecenoyl-ACP => ACP + 1-hexadec-9-enoyl-sn-glycerol 3-phosphate in the cytosol. glycerol-3-phosphate acyltransferase (C16:1) (EC 2.3.1.15), encoded by peg.360 and peg.86.
- L-Proline [extracellular] <=> L-Proline [cytosol]. EX_pro_L_e, encoded by (peg.209) or (peg.394) or (peg.401 and peg.402).
- H+ [extracellular] + L-Proline [extracellular] <=> H+ [cytosol] + L-Proline [cytosol]. L-proline transport in via proton symport, encoded by (peg.209) or (peg.394) or (peg.401 and peg.402).
- H2O [cytosol] + ATP [cytosol] + Zn2+ [extracellular] => ADP [cytosol] + Phosphate [cytosol] + Zn2+ [cytosol] + H+ [cytosol]. Zinc-ABC transport (EC 3.A.1.15.-, 7.2.2.s), encoded by peg.337 and peg.338.
- GDP + trdrd => H2O + dGDP + trdox in the cytosol. Ribonucleotide reductase: GDP (EC 1.17.4.1), encoded by (peg.310) or (peg.530).
- ATP + dGDP <=> ADP + dGTP in the cytosol. ATP:nucleoside-diphosphate phosphatransferase (EC 2.7.4.6), encoded by peg.381.
- Mg_Mg [extracellular] => Mg_Mg [cytosol]. magnesium transport in/out via permease (no H+) (EC 1.A.35.-.-), encoded by peg.808.
- ATP + Nicotinamide ribonucleotide <=> NAD + PPi in the cytosol. ATP:nicotinamide-nucleotide adenylyltransferase (EC 2.7.7.18), encoded by peg.457.
- CTP + 1,2-dianteisopentadecanoyl-sn-glycerol 3-phosphate <=> PPi + CDP-1,2-dianteisopentadecanoylglycerol in the cytosol. anteisopentadecanoyl-phosphatidate cytidylyltransferase (EC 2.7.7.41), encoded by peg.744.
- L-Serine + CDP-1,2-dianteisopentadecanoylglycerol => CMP + H+ + Dianteisopentadecanoylphosphatidylserine in the cytosol. anteisopentadecanoyl-CDPdiacylglycerol-serine O-phosphatidyltransferase (EC 2.7.8.8), encoded by peg.517.
- 2 H+ + Dianteisopentadecanoylphosphatidylserine <=> CO2 + Dianteisopentadecanoylphosphatidylethanolamine in the cytosol. anteisopentadecanoyl-phosphatidylserine decarboxylase (EC 4.1.1.65), encoded by peg.518.
- Glycerol-3-phosphate + CDP-1,2-dianteisopentadecanoylglycerol <=> CMP + Dianteisopentadecanoylphosphatidylglycerophosphate in the cytosol. anteisopentadecanoyl-CDPdiacylglycerol:sn-glycerol-3-phosphate 3-phosphatidyltransferase (EC 2.7.8.5), encoded by peg.282.
- H2O + Dianteisopentadecanoylphosphatidylglycerophosphate => Phosphate + H+ + Dianteisopentadecanoylphosphatidylglycerol in the cytosol. anteisopentadecanoyl-Phosphatidylglycerophosphate phosphohydrolase (EC 3.1.3.27), encoded by peg.34.
- Glycerol-3-phosphate + Octadecanoyl-ACP => ACP + 1-octadecanoyl-sn-glycerol 3-phosphate in the cytosol. glycerol-3-phosphate acyltransferase (C18:0) (EC 2.3.1.15), encoded by peg.360 and peg.86.
- CTP + 1,2-ditetradec-7-enoyl-sn-glycerol 3-phosphate <=> PPi + CDP-1,2-ditetradec-7-enoylglycerol in the cytosol. CDP-diacylglycerol synthetase (n-C14:1) (EC 2.7.7.41), encoded by peg.744.
- Glycerol-3-phosphate + CDP-1,2-ditetradec-7-enoylglycerol <=> CMP + Phosphatidylglycerophosphate ditetradec-7-enoyl in the cytosol. Phosphatidylglycerol synthase (n-C14:1) (EC 2.7.8.5), encoded by peg.282.
- H2O + Phosphatidylglycerophosphate ditetradec-7-enoyl => Phosphate + H+ + Phosphatidylglycerol ditetradec-7-enoyl in the cytosol. phosphatidylglycerol phosphate phosphatase (n-C14:1) (EC 3.1.3.27), encoded by peg.34.
- L-Serine + CDP-1,2-ditetradec-7-enoylglycerol => CMP + H+ + phosphatidylserine ditetradec-7-enoyl in the cytosol. Phosphatidylserine syntase (n-C14:1) (EC 2.7.8.8), encoded by peg.517.
- 2 H+ + phosphatidylserine ditetradec-7-enoyl <=> CO2 + phosphatidylethanolamine ditetradec-7-enoyl in the cytosol. Phosphatidylserine decarboxylase (n-C14:1) (EC 4.1.1.65), encoded by peg.518.
- H2O [cytosol] + ATP [cytosol] + L-methionine R-oxide [extracellular] => ADP [cytosol] + Phosphate [cytosol] + H+ [cytosol] + L-methionine R-oxide [cytosol]. L-methionine R-oxide transport via ABC system, encoded by peg.132.
- NADP + Protein dithiol <=> NADPH + H+ + Protein disulfide in the cytosol. NADPH:protein-disulfide oxidoreductase (EC 1.8.1.8), encoded by peg.275.
- H+ [extracellular] + K+ [cytosol] <=> H+ [cytosol] + K+ [extracellular]. potassium transport out via proton antiport (EC 2.A.37.-.-), encoded by peg.324.
- Glycerol-3-phosphate + Myristoyl-ACP => ACP + 1-tetradecanoyl-sn-glycerol 3-phosphate in the cytosol. glycerol-3-phosphate acyltransferase (C14:0) (EC 2.3.1.15), encoded by peg.360 and peg.86.
- ATP + NH3 + Undecaprenyl-diphospho-N-acetylmuramoyl-(N-acetylglucosamine)-L-alanyl-D-glutamyl-L-lysyl-D-alanyl-D-alanine => ADP + Phosphate + H+ + Undecaprenyl-diphospho-N-acetylmuramoyl-(N-acetylglucosamine)-L-alanyl-D-glutaminyl-L-lysyl-D-alanyl-D-alanine in the cytosol. Undecaprenyl-diphospho-N-acetylmuramoyl-(N-acetylglucosamine)- (EC 6.3.1.2), encoded by peg.135.
- CTP + 1,2-dihexadec-9-enoyl-sn-glycerol 3-phosphate <=> PPi + CDP-1,2-dihexadec-9-enoylglycerol in the cytosol. CDP-diacylglycerol synthetase (n-C16:1) (EC 2.7.7.41), encoded by peg.744.
- Glycerol-3-phosphate + CDP-1,2-dihexadec-9-enoylglycerol <=> CMP + Phosphatidylglycerophosphate dihexadec-9-enoyl in the cytosol. Phosphatidylglycerol synthase (n-C16:1) (EC 2.7.8.5), encoded by peg.282.
- H2O + Phosphatidylglycerophosphate dihexadec-9-enoyl => Phosphate + H+ + Phosphatidylglycerol dihexadec-9-enoyl in the cytosol. phosphatidylglycerol phosphate phosphatase (n-C16:1) (EC 3.1.3.27), encoded by peg.34.
- L-Serine + CDP-1,2-dihexadec-9-enoylglycerol => CMP + H+ + phosphatidylserine dihexadec-9-enoyl in the cytosol. Phosphatidylserine syntase (n-C16:1) (EC 2.7.8.8), encoded by peg.517.
- 2 H+ + phosphatidylserine dihexadec-9-enoyl <=> CO2 + phosphatidylethanolamine dihexadec-9enoyl in the cytosol. Phosphatidylserine decarboxylase (n-C16:1) (EC 4.1.1.65), encoded by peg.518.
- NAD + (S)-Hydroxyoctanoyl-CoA <=> NADH + H+ + 3-Oxooctanoyl-CoA in the cytosol. (S)-Hydroxyoctanoyl-CoA:NAD+ oxidoreductase (EC 1.1.1.35), encoded by peg.761.
- S-Adenosyl-L-methionine + S + Dethiobiotin => L-Methionine + H+ + BIOT + 5'-Deoxyadenosine in the cytosol. Biotin synthase (EC 2.8.1.6), encoded by peg.580.
- ATP + H2CO3 + AIR => ADP + Phosphate + H+ + 5'-Phosphoribosyl-4-carboxy-5-aminoimidazole in the cytosol. NCAIR synthetase and NCAIR mutase, encoded by peg.181 and peg.907.
- ADP [cytosol] + Phosphate [cytosol] + 4 H+ [extracellular] <=> H2O [cytosol] + ATP [cytosol] + 3 H+ [cytosol]. ATP synthase (four protons for one ATP) (EC 3.6.3.14, 7.1.2.2), encoded by peg.158 and peg.159 and peg.319 and peg.320 and peg.321 and peg.681 and peg.806 and peg.807.
- NAD + (3S)-3-Hydroxyadipyl-CoA <=> NADH + H+ + 3-Oxoadipyl-CoA in the cytosol. (S)-3-hydroxyacyl-CoA:NAD+ oxidoreductase (EC 1.1.1.35), encoded by peg.761.
- CTP + 1,2-diisopentadecanoyl-sn-glycerol 3-phosphate <=> PPi + CDP-1,2-diisopentadecanoylglycerol in the cytosol. isopentadecanoyl-phosphatidate cytidylyltransferase (EC 2.7.7.41), encoded by peg.744.
- Glycerol-3-phosphate + CDP-1,2-diisopentadecanoylglycerol <=> CMP + Diisopentadecanoylphosphatidylglycerophosphate in the cytosol. isopentadecanoyl-CDPdiacylglycerol:sn-glycerol-3-phosphate 3-phosphatidyltransferase (EC 2.7.8.5), encoded by peg.282.
- H2O + Diisopentadecanoylphosphatidylglycerophosphate => Phosphate + H+ + Diisopentadecanoylphosphatidylglycerol in the cytosol. isopentadecanoyl-Phosphatidylglycerophosphate phosphohydrolase (EC 3.1.3.27), encoded by peg.34.
- L-Serine + CDP-1,2-diisopentadecanoylglycerol => CMP + H+ + Diisopentadecanoylphosphatidylserine in the cytosol. isopentadecanoyl-CDPdiacylglycerol-serine O-phosphatidyltransferase (EC 2.7.8.8), encoded by peg.517.
- 2 H+ + Diisopentadecanoylphosphatidylserine <=> CO2 + Diisopentadecanoylphosphatidylethanolamine in the cytosol. isopentadecanoyl-phosphatidylserine decarboxylase (EC 4.1.1.65), encoded by peg.518.
- NAD + (S)-3-Hydroxydodecanoyl-CoA <=> NADH + H+ + 3-Oxododecanoyl-CoA in the cytosol. (S)-3-Hydroxydodecanoyl-CoA:NAD+ oxidoreductase (EC 1.1.1.35), encoded by peg.761.
- (S)-Hydroxydecanoyl-CoA <=> H2O + (2E)-Decenoyl-CoA in the cytosol. (S)-Hydroxydecanoyl-CoA hydro-lyase (EC 4.2.1.17), encoded by peg.761.
- (S)-3-Hydroxydodecanoyl-CoA <=> H2O + (2E)-Dodecenoyl-CoA in the cytosol. (S)-3-Hydroxydodecanoyl-CoA hydro-lyase (EC 4.2.1.17), encoded by peg.761.
- CTP + 1,2-diisohexadecanoyl-sn-glycerol 3-phosphate <=> PPi + CDP-1,2-diisohexadecanoylglycerol in the cytosol. isohexadecanoyl-phosphatidate cytidylyltransferase (EC 2.7.7.41), encoded by peg.744.
- L-Serine + CDP-1,2-diisohexadecanoylglycerol => CMP + H+ + Diisohexadecanoylphosphatidylserine in the cytosol. isohexadecanoyl-CDPdiacylglycerol-serine O-phosphatidyltransferase (EC 2.7.8.8), encoded by peg.517.
- 2 H+ + Diisohexadecanoylphosphatidylserine <=> CO2 + Diisohexadecanoylphosphatidylethanolamine in the cytosol. isohexadecanoyl-phosphatidylserine decarboxylase (EC 4.1.1.65), encoded by peg.518.
- Glycerol-3-phosphate + CDP-1,2-diisohexadecanoylglycerol <=> CMP + Diisohexadecanoylphosphatidylglycerophosphate in the cytosol. isohexadecanoyl-CDPdiacylglycerol:sn-glycerol-3-phosphate 3-phosphatidyltransferase (EC 2.7.8.5), encoded by peg.282.
- H2O + Diisohexadecanoylphosphatidylglycerophosphate => Phosphate + H+ + Diisohexadecanoylphosphatidylglycerol in the cytosol. isohexadecanoyl-Phosphatidylglycerophosphate phosphohydrolase (EC 3.1.3.27), encoded by peg.34.
- S-Adenosyl-L-methionine + 2-Octaprenyl-3-methyl-5-hydroxy-6-methoxy-1,4-benzoquinone <=> S-Adenosyl-homocysteine + Ubiquinone-8 in the cytosol. 3-demethylubiquinone-9 3-o-methyltransferase (EC 2.1.1.64), encoded by peg.715.
- H2O + S-Adenosyl-homocysteine <=> Homocysteine + Adenosine in the cytosol. S-Adenosyl-L-homocysteine hydrolase (EC 3.3.1.1), encoded by AUTOCOMPLETION.
- ATP + Adenosine <=> ADP + AMP in the cytosol. ATP:adenosine 5'-phosphotransferase (EC 2.7.1.74), encoded by AUTOCOMPLETION.
- H2O + gly-pro-L => Glycine + H+ + L-Proline in the cytosol. aminopeptidase, encoded by (peg.267 and peg.268) or (peg.547).
- ATP + NH3 + Undecaprenyl-diphospho-N-acetylmuramoyl-(N-acetylglucosamine)-L-alanyl-gamma-D-glutamyl-L-lysyl-D-alanyl-D-alanine => ADP + Phosphate + H+ + Undecaprenyl-diphospho-N-acetylmuramoyl-(N-acetylglucosamine)-L-alanyl-D-isoglutaminyl-L-lysyl-D-alanyl-D-alanine in the cytosol. Undecaprenyl-diphospho-N-acetylmuramoyl-(N-acetylglucosamine)- (EC 6.3.1.2), encoded by peg.135.
- 0.5 O2 [cytosol] + 2.5 H+ [cytosol] + Ubiquinol-8 [cytosol] => H2O [cytosol] + 2.5 H+ [extracellular] + Ubiquinone-8 [cytosol]. cytochrome oxidase bo3 (ubiquinol-8: 2.5 protons), encoded by (peg.24) or (peg.892 and peg.893).
- CTP + 1,2-ditetradecanoyl-sn-glycerol 3-phosphate <=> PPi + CDP-1,2-ditetradecanoylglycerol in the cytosol. CDP-diacylglycerol synthetase (n-C14:0) (EC 2.7.7.41), encoded by peg.744.
- L-Serine + CDP-1,2-ditetradecanoylglycerol => CMP + H+ + phosphatidylserine ditetradecanoyl in the cytosol. Phosphatidylserine syntase (n-C14:0) (EC 2.7.8.8), encoded by peg.517.
- 2 H+ + phosphatidylserine ditetradecanoyl <=> CO2 + phosphatidylethanolamine ditetradecanoyl in the cytosol. Phosphatidylserine decarboxylase (n-C14:0) (EC 4.1.1.65), encoded by peg.518.
- Glycerol-3-phosphate + CDP-1,2-ditetradecanoylglycerol <=> CMP + Phosphatidylglycerophosphate ditetradecanoyl in the cytosol. Phosphatidylglycerol synthase (n-C14:0) (EC 2.7.8.5), encoded by peg.282.
- H2O + Phosphatidylglycerophosphate ditetradecanoyl => Phosphate + H+ + Phosphatidylglycerol ditetradecanoyl in the cytosol. phosphatidylglycerol phosphate phosphatase (n-C14:0) (EC 3.1.3.27), encoded by peg.34.
- H2O2 + trdrd => 2 H2O + trdox in the cytosol. hydrogen peroxide reductase (thioredoxin) (EC 1.11.1.-), encoded by peg.821.
- (S)-Hydroxyoctanoyl-CoA <=> H2O + (2E)-Octenoyl-CoA in the cytosol. (S)-Hydroxyoctanoyl-CoA hydro-lyase (EC 4.2.1.17), encoded by peg.761.
- O2 + S-Dihydroorotate => H2O2 + Orotate in the cytosol. (S)-Dihydroorotate:oxygen oxidoreductase (EC 1.3.3.1), encoded by peg.15.
- PRPP + Orotate => PPi + Orotidylic acid in the cytosol. Orotidine-5'-phosphate:pyrophosphate phosphoribosyltransferase (EC 2.4.2.10), encoded by peg.373.
- H+ + Orotidylic acid => CO2 + UMP in the cytosol. Orotidine-5'-phosphate carboxy-lyase (EC 4.1.1.23), encoded by peg.468.
- Glycerol-3-phosphate + Octadecenoyl-ACP => ACP + 1-octadec-11-enoyl-sn-glycerol 3-phosphate in the cytosol. glycerol-3-phosphate acyltransferase (C18:1) (EC 2.3.1.15), encoded by peg.360 and peg.86.
- 0.5 O2 [cytosol] + 6 H+ [cytosol] + 2 Cytochrome c2+ [cytosol] <=> H2O [cytosol] + 4 H+ [extracellular] + 2 Cytochrome c3+ [cytosol]. cytochrome-c oxidase (H+/e- = 2) (EC 1.9.3.1), encoded by peg.117 and peg.863 and peg.864.
- Isopentenyldiphosphate + Farnesyldiphosphate => PPi + Geranylgeranyl diphosphate in the cytosol. trans,trans-Farnesyl-diphosphate:isopentenyl-diphosphate (EC 2.5.1.29), encoded by (peg.134) or (peg.311).
- Isopentenyldiphosphate + Geranylgeranyl diphosphate => PPi + pendp in the cytosol. GGTT (EC 2.5.1.81), encoded by (peg.134) or (peg.311).
- Isopentenyldiphosphate + pendp => PPi + all-trans-Hexaprenyl diphosphate in the cytosol. PPTT (EC 2.5.1.33), encoded by (peg.134) or (peg.311).
- Isopentenyldiphosphate + all-trans-Hexaprenyl diphosphate => PPi + all-trans-Heptaprenyl diphosphate in the cytosol. trans-hexaprenyltranstransferase (EC 2.5.1.30), encoded by (peg.134) or (peg.311).
- Isopentenyldiphosphate + all-trans-Heptaprenyl diphosphate => PPi + Farnesylfarnesylgeraniol in the cytosol. rxn12008 (EC 2.5.1.-), encoded by (peg.134) or (peg.311).
- H+ + 1-4-Dihydroxy-2-naphthoate + Farnesylfarnesylgeraniol => CO2 + PPi + 2-Demethylmenaquinol 8 in the cytosol. 1,4-dihydroxy-2-naphthoate octaprenyltransferase (EC 2.5.1.74), encoded by INITIALGAPFILLING.
- Fumarate + 2-Demethylmenaquinol 8 <=> Succinate + 2-Demethylmenaquinone 8 in the cytosol. fumarate reductase (EC 1.3.99.1), encoded by (peg.24 and peg.43) or (peg.655 and peg.656).
- Fumarate + Menaquinol 8 <=> Succinate + Menaquinone 8 in the cytosol. fumarate reductase (EC 1.3.99.1), encoded by (peg.24 and peg.43) or (peg.655 and peg.656).
- Succinate + Ubiquinone-8 <=> Fumarate + Ubiquinol-8 in the cytosol. succinate dehydrogenase (irreversible) (EC 1.3.99.1), encoded by (peg.24 and peg.43) or (peg.655 and peg.656).
- S-Dihydroorotate + Menaquinone 8 => Orotate + Menaquinol 8 in the cytosol. dihydroorotic acid (menaquinone-8) (EC 1.3.3.1), encoded by peg.15.
- 0.5 O2 [cytosol] + 2 H+ [cytosol] + Menaquinol 8 [cytosol] => H2O [cytosol] + 2 H+ [extracellular] + Menaquinone 8 [cytosol]. cytochrome oxidase bd (menaquinol-8: 2 protons), encoded by (peg.24) or (peg.892 and peg.893).
- S-Adenosyl-L-methionine + 2-Demethylmenaquinone 8 => S-Adenosyl-homocysteine + H+ + Menaquinone 8 in the cytosol. S-adenosylmethione:2-demethylmenaquinone methyltransferase, encoded by peg.860.
- NAD + (S)-3-Hydroxytetradecanoyl-CoA <=> NADH + H+ + 3-Oxotetradecanoyl-CoA in the cytosol. (S)-3-Hydroxytetradecanoyl-CoA:NAD+ oxidoreductase (EC 1.1.1.35), encoded by peg.761.
- H2O [cytosol] + ATP [cytosol] + Phosphate [extracellular] <=> ADP [cytosol] + 2 Phosphate [cytosol] + H+ [cytosol]. Orthophosphate-ABC transport (EC 3.6.3.27, 3.A.1.7.-, 7.3.2.1), encoded by (peg.225 and peg.230 and peg.363) or (peg.247).
- AMP + H+ + Triphosphate <=> ADP + PPi in the cytosol. adenylate kinase (Inorganic triphosphate) (EC 2.7.4.3), encoded by peg.417.
- H+ + hexadecanoyl-acp + Malonyl-acyl-carrierprotein- => CO2 + ACP + 3-Oxooctodecanoyl-ACP in the cytosol. 3-Oxooctodecanoyl-ACP:malonyl-[acyl-carrier-protein] C-acyltransferase (decarboxylating) (EC 2.3.1.0), encoded by peg.359 and peg.53.
- NADPH + H+ + 3-Oxooctodecanoyl-ACP <=> NADP + 3-Hydroxyoctodecanoyl-ACP in the cytosol. 3-Hydroxyoctodecanoyl-ACP:NADP+ oxidoreductase (EC 1.1.1.0), encoded by peg.666.
- 3-Hydroxyoctodecanoyl-ACP <=> H2O + trans-Octodec-2-enoyl-ACP in the cytosol. trans-Octodec-2-enoyl-ACP hydro-lyase (EC 4.2.1.0), encoded by peg.280.
- NADH + H+ + trans-Octodec-2-enoyl-ACP => NAD + Octodecanoyl-ACP in the cytosol. trans-Octodec-2-enoyl-ACP:NAD+ oxidoreductase (A-specific) (EC 1.3.1.0), encoded by peg.407.
- ADP + trdrd => H2O + dADP + trdox in the cytosol. Ribonucleotide reductase: ADP (EC 1.17.4.1), encoded by (peg.310) or (peg.530).
- dATP + GMP <=> GDP + dADP in the cytosol. guanylate kinase (GMP:dATP) (EC 2.7.4.8), encoded by peg.628.
- ATP + dADP <=> ADP + dATP in the cytosol. ATP:nucleoside-diphosphate phosphatransferase (EC 2.7.4.6), encoded by peg.381.
- H2O [cytosol] + ATP [cytosol] + D-Methionine [extracellular] => ADP [cytosol] + Phosphate [cytosol] + H+ [cytosol] + D-Methionine [cytosol]. D-Methionine-ABC transport (EC 7.4.2.j), encoded by peg.132.
- (S)-3-Hydroxytetradecanoyl-CoA <=> H2O + (2E)-Tetradecenoyl-CoA in the cytosol. (S)-3-Hydroxytetradecanoyl-CoA hydro-lyase (EC 4.2.1.17), encoded by peg.761.
- CTP + 1,2-didodecanoyl-sn-glycerol 3-phosphate <=> PPi + CDP-1,2-didodecanoylglycerol in the cytosol. CDP-diacylglycerol synthetase (n-C12:0) (EC 2.7.7.41), encoded by peg.744.
- L-Serine + CDP-1,2-didodecanoylglycerol => CMP + H+ + phosphatidylserine didodecanoyl in the cytosol. Phosphatidylserine syntase (n-C12:0) (EC 2.7.8.8), encoded by peg.517.
- 2 H+ + phosphatidylserine didodecanoyl <=> CO2 + phosphatidylethanolamine didodecanoyl in the cytosol. Phosphatidylserine decarboxylase (n-C12:0) (EC 4.1.1.65), encoded by peg.518.
- Glycerol-3-phosphate + CDP-1,2-didodecanoylglycerol <=> CMP + Phosphatidylglycerophosphate didodecanoyl in the cytosol. Phosphatidylglycerol synthase (n-C12:0) (EC 2.7.8.5), encoded by peg.282.
- H2O + Phosphatidylglycerophosphate didodecanoyl => Phosphate + H+ + Phosphatidylglycerol didodecanoyl in the cytosol. phosphatidylglycerol phosphate phosphatase (n-C14:0) (EC 3.1.3.27), encoded by peg.34.
- H2O + dUMP => Phosphate + H+ + Deoxyuridine in the cytosol. 5'-nucleotidase (dUMP) (EC 3.1.3.5), encoded by peg.469.
- H2O [cytosol] + ATP [cytosol] + L-Methionine [extracellular] => ADP [cytosol] + Phosphate [cytosol] + L-Methionine [cytosol] + H+ [cytosol]. L-Methionine ABC transport (EC 3.6.3.22), encoded by peg.132.
- ITP + Cytidine <=> CMP + IDP in the cytosol. ITP:cytidine 5'-phosphotransferase (EC 2.7.1.48), encoded by peg.485.
- CTP + 1,2-diisotetradecanoyl-sn-glycerol 3-phosphate <=> PPi + CDP-1,2-diisotetradecanoylglycerol in the cytosol. isotetradecanoyl-phosphatidate cytidylyltransferase (EC 2.7.7.41), encoded by peg.744.
- Glycerol-3-phosphate + CDP-1,2-diisotetradecanoylglycerol <=> CMP + Diisotetradecanoylphosphatidylglycerophosphate in the cytosol. isotetradecanoyl-CDPdiacylglycerol:sn-glycerol-3-phosphate 3-phosphatidyltransferase (EC 2.7.8.5), encoded by peg.282.
- H2O + Diisotetradecanoylphosphatidylglycerophosphate => Phosphate + H+ + Diisotetradecanoylphosphatidylglycerol in the cytosol. isotetradecanoyl-Phosphatidylglycerophosphate phosphohydrolase (EC 3.1.3.27), encoded by peg.34.
- L-Serine + CDP-1,2-diisotetradecanoylglycerol => CMP + H+ + Diisotetradecanoylphosphatidylserine in the cytosol. isotetradecanoyl-CDPdiacylglycerol-serine O-phosphatidyltransferase (EC 2.7.8.8), encoded by peg.517.
- 2 H+ + Diisotetradecanoylphosphatidylserine <=> CO2 + Diisotetradecanoylphosphatidylethanolamine in the cytosol. isotetradecanoyl-phosphatidylserine decarboxylase (EC 4.1.1.65), encoded by peg.518.
- CDP + trdrd => H2O + dCDP + trdox in the cytosol. 2'-Deoxycytidine diphosphate:oxidized-thioredoxin 2'-oxidoreductase (EC 1.17.4.1), encoded by (peg.310) or (peg.530).
- Glycerol-3-phosphate + Palmitoyl-ACP => ACP + 1-hexadecanoyl-sn-glycerol 3-phosphate in the cytosol. glycerol-3-phosphate acyltransferase (C16:0) (EC 2.3.1.15), encoded by peg.360 and peg.86.
- H2O + PPi => 2 Phosphate + 2 H+ in the cytosol. Pyrophosphate phosphohydrolase (EC 3.6.1.1), encoded by peg.897.
- NAD + (S)-Hydroxyhexanoyl-CoA <=> NADH + H+ + 3-Oxohexanoyl-CoA in the cytosol. (S)-Hydroxyhexanoyl-CoA:NAD+ oxidoreductase (EC 1.1.1.35), encoded by peg.761.
- NAD + (S)-Hydroxydecanoyl-CoA <=> NADH + H+ + 3-Oxodecanoyl-CoA in the cytosol. (S)-Hydroxydecanoyl-CoA:NAD+ oxidoreductase (EC 1.1.1.35), encoded by peg.761.
- NADH [cytosol] + 4.5 H+ [cytosol] + Ubiquinone-8 [cytosol] <=> NAD [cytosol] + 3.5 H+ [extracellular] + Ubiquinol-8 [cytosol]. NADH dehydrogenase (ubiquinone-8 & 3.5 protons) (EC 1.6.5.3), encoded by peg.471 and peg.472 and peg.473 and peg.474 and peg.636 and peg.755 and peg.756 and peg.767 and peg.768 and peg.842 and peg.843 and peg.844 and peg.845 and peg.846 and peg.847.
- S-Dihydroorotate + Ubiquinone-8 => Orotate + Ubiquinol-8 in the cytosol. dihydoorotic acid dehydrogenase (quinone8) (EC 1.3.3.1, 1.3.5.2), encoded by peg.15.
- CTP + 1,2-dihexadecanoyl-sn-glycerol 3-phosphate <=> PPi + CDP-1,2-dihexadecanoylglycerol in the cytosol. CDP-diacylglycerol synthetase (n-C16:0) (EC 2.7.7.41), encoded by peg.744.
- Glycerol-3-phosphate + CDP-1,2-dihexadecanoylglycerol <=> CMP + Phosphatidylglycerophosphate dihexadecanoyl in the cytosol. Phosphatidylglycerol synthase (n-C16:0) (EC 2.7.8.5), encoded by peg.282.
- H2O + Phosphatidylglycerophosphate dihexadecanoyl => Phosphate + H+ + Phosphatidylglycerol dihexadecanoyl in the cytosol. phosphatidylglycerol phosphate phosphatase (n-C16:0) (EC 3.1.3.27), encoded by peg.34.
- L-Serine + CDP-1,2-dihexadecanoylglycerol => CMP + H+ + phosphatidylserine dihexadecanoyl in the cytosol. Phosphatidylserine syntase (n-C16:0) (EC 2.7.8.8), encoded by peg.517.
- 2 H+ + phosphatidylserine dihexadecanoyl <=> CO2 + phosphatidylethanolamine dihexadecanoyl in the cytosol. Phosphatidylserine decarboxylase (n-C16:0) (EC 4.1.1.65), encoded by peg.518.
- (S)-3-Hydroxyhexadecanoyl-CoA <=> H2O + (2E)-Hexadecenoyl-CoA in the cytosol. (S)-3-Hydroxyhexadecanoyl-CoA hydro-lyase (EC 4.2.1.17), encoded by peg.761.
- CTP + 1,2-dioctadec-11-enoyl-sn-glycerol 3-phosphate <=> PPi + CDP-1,2-dioctadec-11-enoylglycerol in the cytosol. CDP-diacylglycerol synthetase (n-C18:1) (EC 2.7.7.41), encoded by peg.744.
- Glycerol-3-phosphate + CDP-1,2-dioctadec-11-enoylglycerol <=> CMP + Phosphatidylglycerophosphate dioctadec-11-enoyl in the cytosol. Phosphatidylglycerol synthase (n-C18:1) (EC 2.7.8.5), encoded by peg.282.
- H2O + Phosphatidylglycerophosphate dioctadec-11-enoyl => Phosphate + H+ + Phosphatidylglycerol dioctadec-11-enoyl in the cytosol. phosphatidylglycerol phosphate phosphatase (n-C18:1) (EC 3.1.3.27), encoded by peg.34.
- L-Serine + CDP-1,2-dioctadec-11-enoylglycerol => CMP + H+ + phosphatidylserine dioctadec-11-enoyl in the cytosol. Phosphatidylserine syntase (n-C18:1) (EC 2.7.8.8), encoded by peg.517.
- 2 H+ + phosphatidylserine dioctadec-11-enoyl <=> CO2 + phosphatidylethanolamine dioctadec-11-enoyl in the cytosol. Phosphatidylserine decarboxylase (n-C18:1) (EC 4.1.1.65), encoded by peg.518.
- H2O + ATP => ADP + Phosphate + H+ in the cytosol. ATP phosphohydrolase (protein-secreting) (EC 3.6.1.3), spontaneous (no gene).
- H+ + 2-isopropyl-3-oxosuccinate => CO2 + 4MOP in the cytosol. 2-Oxo-4-methyl-3-carboxypentanoate decarboxylation, spontaneous (no gene).
- H2O + 5-Hydroxyisourate => CO2 + (R)-Allantoin in the cytosol. rxn04132, spontaneous (no gene).
- H2O + 5-Hydroxyisourate => CO2 + Allantoin in the cytosol. rxn04133, spontaneous (no gene).
- H2O [cytosol] => H2O [extracellular]. H2Ot5, spontaneous (no gene).
- CO2 [extracellular] <=> CO2 [cytosol]. CO2 transport via diffusion, spontaneous (no gene).
- O2 [extracellular] <=> O2 [cytosol]. O2 transport via diffusion, spontaneous (no gene).
- L-Glutamate5-semialdehyde => H2O + H+ + 1-Pyrroline-5-carboxylate in the cytosol. L-glutamate 5-semialdehyde dehydratase (spontaneous), spontaneous (no gene).
- H+ + 2-Amino-3-oxo-4-phosphonooxybutyrate => CO2 + 3-Amino-2-oxopropyl phosphate in the cytosol. rxn05116, spontaneous (no gene).
- L-2-Amino-6-oxopimelate => H2O + H+ + tetrahydrodipicolinate in the cytosol. rxn03012 (EC 3.5.99.-), spontaneous (no gene).
- 2 H+ + Carbamate <=> CO2 + NH3 in the cytosol. carbamate hydro-lyase (EC 4.2.1.104), spontaneous (no gene).
- H+ + L-2-Amino-acetoacetate => CO2 + Aminoacetone in the cytosol. L-2-amino-3-oxobutanoate decarboxylation (spontaneous), spontaneous (no gene).
- H+ + 5-Hydroxy-2-oxo-4-ureido-2,5-dihydro-1H-imidazole-5-carboxylate => CO2 + (R)-Allantoin in the cytosol. rxn04457, spontaneous (no gene).
- H+ + 5-Hydroxy-2-oxo-4-ureido-2,5-dihydro-1H-imidazole-5-carboxylate => CO2 + Allantoin in the cytosol. rxn04456 (EC 4.1.1.-), spontaneous (no gene).
- 2-Aminoadipate 6-semialdehyde => H2O + H+ + delta1-Piperideine-6-L-carboxylate in the cytosol. 2-Aminoadipate 6-semialdehyde (EC 1.4.1.18), spontaneous (no gene).
- 2-Oxo-6-aminocaproate => H2O + H+ + delta1-Piperideine-2-carboxylate in the cytosol. 6-Amino-2-oxohexanoate cyclation, spontaneous (no gene).
- Urea [extracellular] <=> Urea [cytosol]. Urea transport via facilitate diffusion, spontaneous (no gene).
- H2O + L-Arginine <=> Ornithine + Urea in the cytosol. L-Arginine amidinohydrolase (EC 3.5.3.1), encoded by AUTOCOMPLETION.
- Sulfate [extracellular] + H+ [extracellular] <=> Sulfate [cytosol] + H+ [cytosol]. sulfate transport in via proton symport (EC 2.A.53.-.-), encoded by UNIVERSAL.
- Cl- [extracellular] <=> Cl- [cytosol]. chlorideion transport out via diffusion, encoded by UNIVERSAL.
- H2O [cytosol] + ATP [cytosol] + Mg_Mg [extracellular] => ADP [cytosol] + Phosphate [cytosol] + H+ [cytosol] + Mg_Mg [cytosol]. magnesium transport via ABC system (EC 3.6.3.2, 7.2.2.m), encoded by UNIVERSAL.
- H2O [cytosol] + ATP [cytosol] + fe3 [extracellular] => ADP [cytosol] + Phosphate [cytosol] + H+ [cytosol] + fe3 [cytosol]. Fe3+-ABC transport (EC 3.6.3.30, 7.2.2.e), encoded by UNIVERSAL.
- H2O [cytosol] + ATP [cytosol] + Fe2+ [extracellular] => ADP [cytosol] + Phosphate [cytosol] + H+ [cytosol] + Fe2+ [cytosol]. iron (II) transport via ABC system, encoded by UNIVERSAL.
- H+ + 3-Octaprenyl-4-hydroxybenzoate => CO2 + 2-Octaprenylphenol in the cytosol. Octaprenyl-hydroxybenzoate decarboxylase (EC 4.1.1.-), encoded by INITIALGAPFILLING.
- Sedoheptulose7-phosphate <=> D-Glycero-D-manno-heptose7-phosphate in the cytosol. sedoheptulose 7-phosphate isomerase (EC 5.-.-.-), encoded by INITIALGAPFILLING.
- ATP + D-Glycero-D-manno-heptose7-phosphate <=> ADP + D-Glycero-D-manno-heptose1-7-bisphosphate in the cytosol. D-glycero-D-manno-heptose 7-phosphate kinase (EC 2.7.-.-), encoded by INITIALGAPFILLING.
- H2O + D-Glycero-D-manno-heptose1-7-bisphosphate => Phosphate + H+ + D-Glycero-D-manno-heptose1-phosphate in the cytosol. D-glycero-D-manno-heptose 1,7-bisphosphate phosphatase (EC 3.1.-.-), encoded by INITIALGAPFILLING.
- ATP + D-Glycero-D-manno-heptose1-phosphate <=> PPi + ADP-D-glycero-D-manno-heptose in the cytosol. D-glycero-D-manno-hepose 1-phosphate adenyltransferase (EC 2.7.-.-), encoded by INITIALGAPFILLING.
- ADP-D-glycero-D-manno-heptose <=> ADP-L-glycero-D-manno-heptose in the cytosol. ADP-D-glycero-D-manno-heptose 6-epimerase (EC 5.1.3.20), encoded by INITIALGAPFILLING.
- NADP + dTDP-rhamnose <=> NADPH + H+ + dTDP-4-oxo-L-rhamnose in the cytosol. dTDP-6-deoxy-L-mannose:NADP+ 4-oxidoreductase (EC 1.1.1.133), encoded by INITIALGAPFILLING.
- dTDP-4-oxo-6-deoxy-D-glucose <=> dTDP-4-oxo-L-rhamnose in the cytosol. dTDP-4-dehydro-6-deoxy-D-glucose 3,5-epimerase (EC 5.1.3.13), encoded by INITIALGAPFILLING.
- H+ + H2CO3 <=> H2O + CO2 in the cytosol. Carbonic acid hydro-lyase (EC 4.2.1.1), encoded by AUTOCOMPLETION.
- UTP + Glucose-1-phosphate <=> PPi + UDP-glucose in the cytosol. UTP:alpha-D-glucose-1-phosphate uridylyltransferase (EC 2.7.7.9), encoded by AUTOCOMPLETION.
- Glucose-1-phosphate <=> D-glucose-6-phosphate in the cytosol. alpha-D-Glucose 1-phosphate 1,6-phosphomutase (EC 5.4.2.5), encoded by AUTOCOMPLETION.
- D-glucose-6-phosphate <=> D-fructose-6-phosphate in the cytosol. D-Glucose-6-phosphate ketol-isomerase (EC 5.3.1.9), encoded by AUTOCOMPLETION.
- D-Arabinose5-phosphate <=> D-Ribulose5-phosphate in the cytosol. D-Arabinose-5-phosphate ketol-isomerase (EC 5.3.1.13), encoded by AUTOCOMPLETION.
- Glucose-1-phosphate + TTP <=> PPi + dTDPglucose in the cytosol. dTTP:alpha-D-glucose-1-phosphate thymidylyltransferase (EC 2.7.7.33), encoded by AUTOCOMPLETION.
- dTDPglucose => H2O + dTDP-4-oxo-6-deoxy-D-glucose in the cytosol. dTDPglucose 4,6-hydro-lyase (EC 4.2.1.46), encoded by INITIALGAPFILLING.
- H2O + Phosphoenolpyruvate + D-Arabinose5-phosphate => Phosphate + H+ + 3-Deoxy-D-manno-octulosonate8-phosphate in the cytosol. 2-Dehydro-3-deoxy-D-octonate-8-phosphate (EC 4.1.2.16), encoded by AUTOCOMPLETION.
- H2O + 3-Deoxy-D-manno-octulosonate8-phosphate => Phosphate + H+ + KDO in the cytosol. 3-Deoxy-D-manno-octulosonate-8-phosphate 8-phosphohydrolase (EC 3.1.3.45), encoded by AUTOCOMPLETION.
- CTP + KDO => PPi + CMP-KDO in the cytosol. CTP:3-deoxy-D-manno-octulosonate cytidylyltransferase (EC 2.7.7.38), encoded by INITIALGAPFILLING.
- Isopentenyldiphosphate + Farnesyldiphosphate => PPi + trans,trans,cis-Geranylgeranyl diphosphate in the cytosol. Farnesyl diphosphate:Isopentenyl diphosphate farnesyl transferase (EC 2.5.1.-), encoded by AUTOCOMPLETION.
- 7 Isopentenyldiphosphate + trans,trans,cis-Geranylgeranyl diphosphate => 7 PPi + Bactoprenyl diphosphate in the cytosol. di-trans,poly-cis-Decaprenyl-diphosphate:isopentenyl-diphosphate (EC 2.5.1.31), encoded by AUTOCOMPLETION.
- ATP + Formate + GAR => ADP + Phosphate + H+ + N-Formyl-GAR in the cytosol. glycinamide ribonucleotide transformylase (EC 2.1.2.-), encoded by AUTOCOMPLETION.
- NAD + 5-Methyltetrahydrofolate <=> NADH + H+ + 5-10-Methylenetetrahydrofolate in the cytosol. 5-methyltetrahydrofolate:NAD+ oxidoreductase (EC 1.5.1.20), encoded by AUTOCOMPLETION.
- 5-10-Methylenetetrahydrofolate + dUMP => dTMP + Dihydrofolate in the cytosol. 5,10-Methylenetetrahydrofolate:dUMP C-methyltransferase (EC 2.1.1.45), encoded by AUTOCOMPLETION.
- H2O + 5-Amino-6--5-phosphoribitylaminouracil => Phosphate + H+ + 4--1-D-Ribitylamino-5-aminouracil in the cytosol. pyrimidine phosphatase (EC 3.1.3.-), encoded by AUTOCOMPLETION.
- H2O [cytosol] + ATP [cytosol] + Mn2+ [extracellular] => ADP [cytosol] + Phosphate [cytosol] + Mn2+ [cytosol] + H+ [cytosol]. Manganese-ABC transport (EC 3.6.3.35, 3.A.1.15.-, 7.2.2.c), encoded by AUTOCOMPLETION.
- H2O [cytosol] + ATP [cytosol] + L-Leucine [extracellular] => ADP [cytosol] + Phosphate [cytosol] + H+ [cytosol] + L-Leucine [cytosol]. L-Leucine-ABC transport (EC 3.6.3.22), encoded by AUTOCOMPLETION.
- H2O [cytosol] + ATP [cytosol] + L-Histidine [extracellular] => ADP [cytosol] + Phosphate [cytosol] + H+ [cytosol] + L-Histidine [cytosol]. L-Histidine-ABC transport (EC 3.6.3.21), encoded by AUTOCOMPLETION.
- H2O [cytosol] + ATP [cytosol] + Co2+ [extracellular] => ADP [cytosol] + Phosphate [cytosol] + H+ [cytosol] + Co2+ [cytosol]. Cobalt-ABC transport, encoded by AUTOCOMPLETION.
- H2O [cytosol] + ATP [cytosol] + L-Valine [extracellular] => ADP [cytosol] + Phosphate [cytosol] + H+ [cytosol] + L-Valine [cytosol]. L-Valine-ABC transport (EC 3.6.3.22), encoded by AUTOCOMPLETION.
- H2O [cytosol] + ATP [cytosol] + L-Isoleucine [extracellular] => ADP [cytosol] + Phosphate [cytosol] + H+ [cytosol] + L-Isoleucine [cytosol]. L-Isoleucine-ABC transport (EC 3.6.3.22), encoded by AUTOCOMPLETION.
- H+ [extracellular] + Chorismate [extracellular] <=> H+ [cytosol] + Chorismate [cytosol]. chorismate transport in/out via proton symport, encoded by AUTOCOMPLETION.
- Chorismate => Prephenate in the cytosol. Chorismate pyruvatemutase (EC 5.4.99.5), encoded by AUTOCOMPLETION.
- H+ + Prephenate => H2O + CO2 + Phenylpyruvate in the cytosol. Prephenate hydro-lyase (decarboxylating) (EC 4.2.1.91), encoded by AUTOCOMPLETION.
- NAD + Prephenate => NADH + CO2 + p-hydroxyphenylpyruvate in the cytosol. Prephenate:NAD+ oxidoreductase(decarboxylating) (EC 1.3.1.43), encoded by AUTOCOMPLETION.
- Chorismate <=> Isochorismate in the cytosol. Chorismate hydroxymutase (EC 5.4.4.2), encoded by AUTOCOMPLETION.
- 2-Oxoglutarate + H+ + Isochorismate => CO2 + Pyruvate + SHCHC in the cytosol. isochorismate:2-oxoglutarate:cyclodienyltransferase(decarboxylating, (EC 2.5.1.64), encoded by AUTOCOMPLETION.
- SHCHC => H2O + Succinylbenzoate in the cytosol. O-succinylbenzoate-CoA synthase (EC 4.2.1.-), encoded by AUTOCOMPLETION.
- ATP + CoA + H+ + Succinylbenzoate => PPi + AMP + Succinylbenzoyl-CoA in the cytosol. O-Succinylbenzoate:CoA ligase (AMP-forming) (EC 6.2.1.26), encoded by AUTOCOMPLETION.
- Succinylbenzoyl-CoA => CoA + 1-4-Dihydroxy-2-naphthoate in the cytosol. O-Succinylbenzoyl-CoA 1,4-dihydroxy-2-naphthoate-lyase (EC 4.1.3.36), encoded by AUTOCOMPLETION.
- H2O [cytosol] + ATP [cytosol] + gly-glu-L [extracellular] => ADP [cytosol] + Phosphate [cytosol] + H+ [cytosol] + gly-glu-L [cytosol]. Dipeptide transport via ABC system (gly-glu), encoded by AUTOCOMPLETION.
- H2O [cytosol] + ATP [cytosol] + Cys-Gly [extracellular] => ADP [cytosol] + Phosphate [cytosol] + H+ [cytosol] + Cys-Gly [cytosol]. Dipeptide transport via ABC system (cgly) (EC 3.6.3.23, 3.A.1.5.-), encoded by AUTOCOMPLETION.
- H2O [cytosol] + ATP [cytosol] + ala-L-Thr-L [extracellular] => ADP [cytosol] + Phosphate [cytosol] + H+ [cytosol] + ala-L-Thr-L [cytosol]. Dipeptide transport via ABC system (ala-thr) (EC 3.A.1.5.-), encoded by AUTOCOMPLETION.
- L-Tryptophan [extracellular] + H+ [extracellular] <=> L-Tryptophan [cytosol] + H+ [cytosol]. L-tryptophan transport in via proton symport (EC 2.A.3.1.-), encoded by AUTOCOMPLETION.
- H2O [cytosol] + ATP [cytosol] + Ca2+ [extracellular] => ADP [cytosol] + Phosphate [cytosol] + Ca2+ [cytosol] + H+ [cytosol]. calcium transport via ABC system (EC 3.6.3.-), encoded by AUTOCOMPLETION.
- H2O [cytosol] + ATP [cytosol] + Cu2+ [extracellular] => ADP [cytosol] + Phosphate [cytosol] + Cu2+ [cytosol] + H+ [cytosol]. Copper transport via ABC system, encoded by AUTOCOMPLETION.